One subsystem of AGORA2 Staphylococcus aureus subsp aureus MW2, a genome-scale metabolic model of Staphylococcus aureus subsp aureus MW2, version 2.01: 3 reactions and 4 genes.

1. 4-Hydroxy-L-threonine synthase, EC 4.2.3.1
   Water + O-Phospho-4-hydroxy-L-threonine => 4-Hydroxy-L-threonine + hydrogenphosphate  (cytosol)
   Genes: MW_RS06525
   MetaNetX MNXR239

2. Erythronate 4-phosphate (4per) dehydrogenase, EC 1.1.1.290
   4-Phospho-D-erythronate + Nicotinamide adenine dinucleotide <=> proton + Nicotinamide adenine dinucleotide - reduced + 2-Oxo-3-hydroxy-4-phosphobutanoate  (cytosol)
   Genes: 196620.5.1735_4.peg
   MetaNetX MNXR4160

3. Pyridoxine biosynthesis glutamine amidotransferase, EC 2.4.2.-
   Glyceraldehyde 3-phosphate + L-glutamine + D-ribulose 5-phosphate(2-) => L-glutamate + 3 Water + proton + hydrogenphosphate + Pyridoxal 5-phosphate  (cytosol)
   Genes: MW_RS02630 or MW_RS02625
   MetaNetX MNXR79873

Genes: MW_RS06525, 196620.5.1735_4.peg, MW_RS02630, MW_RS02625

Subsystem: Vitamin B6 metabolism